dTDP-L-rhamnose biosynthesis in an organism or community that the file does not name
Subsystem of SRR22360830_bin.22 (ParkinsonLab/Chicken_microbiome), a genome-scale metabolic model of an organism or community that the file does not name. It holds 6 reactions and 2 genes.
The model file names no subsystems; reactions are grouped by the subsystem or pathway that their identifiers have in BiGG, VMH, KEGG or MetaCyc, so a group may be only a fragment of its pathway.

reaction | equation | compartment | EC | gene rule | PMID
alpha-D-Glucose 1-phosphate 1,6-phosphomutase | Glucose-1-phosphate <-> D-glucose-6-phosphate | cytosol | 5.4.2.2, 2.7.5.1 | k141_53670_11005_9668 | -
D-Ribose 1,5-phosphomutase | Ribose 1-phosphate <-> ribose-5-phosphate | cytosol | 5.4.2.2, 2.7.5.1 | k141_53670_11005_9668 | -
dTDPglucose 4,6-hydro-lyase | dTDPglucose -> H2O + dTDP-4-oxo-6-deoxy-D-glucose | cytosol | 4.2.1.46 | k141_105755_3459_4451 | -
alpha-D-Hexose 1-phosphate 1,6-phosphomutase | alpha-D-Hexose 1-phosphate <-> alpha-D-Hexose 6-phosphate | cytosol | 5.4.2.2, 2.7.5.1 | k141_53670_11005_9668 | -
alpha-D-glucose 1,6-phosphomutase | Glucose-1-phosphate <-> beta-D-Glucose 6-phosphate | cytosol | 5.4.2.2, 2.7.5.1 | k141_53670_11005_9668 | -
D-Ribose 1,5-phosphomutase | Ribose 1-phosphate <-> alpha-D-Ribose 5-phosphate | cytosol | 5.4.2.2, 2.7.5.1 | k141_53670_11005_9668 | -